EMBL GEMs Clostridium sulfidigenes 113A: Folate Metabolism
Organism: Clostridium sulfidigenes 113A
11 reactions and 11 genes.
The model file names no subsystems; reactions are grouped by the subsystem or pathway that their identifiers have in BiGG, VMH, KEGG or MetaCyc, so a group may be only a fragment of its pathway.

1. Dihydrofolate reductase (DHFOR2)
   7,8-Dihydrofolate + NADP+ <-> NADPH + Folate  (cytosol)

2. Formimidoyltransferase cyclodeaminase reversible (FTCD), EC 4.3.1.4
   2 H+ + 5forthf c -> 5,10-Methenyltetrahydrofolate + Ammonium  (cytosol)

3. Methenyltetrahydrofolate cyclohydrolase (MTHFC), EC 3.5.4.9
   H2O + 5,10-Methenyltetrahydrofolate <-> 10-Formyltetrahydrofolate + H+  (cytosol)
   Genes: WP_035129366.1 or WP_035130745.1 or WP_035134407.1

4. Methylenetetrahydrofolate dehydrogenase (NADP) (MTHFD), EC 1.5.1.5
   5,10-Methylenetetrahydrofolate + NADP+ <-> 5,10-Methenyltetrahydrofolate + NADPH  (cytosol)
   Genes: WP_035129366.1

5. Glycolaldehyde dehydrogenase (GCALDD), EC 1.2.1.21
   Glycolaldehyde + H2O + NAD+ -> Glycolate + 2 H+ + NADH  (cytosol)
   Genes: WP_035134294.1

6. Formimidoyltransferase cyclodeaminase (GLUFORT), EC 4.3.1.4
   L-Glutamate + 5forthf c <-> H+ + 5,6,7,8-Tetrahydrofolate + N-Formimidoyl-L-glutamate  (cytosol)
   Genes: WP_035134405.1

7. Formate-tetrahydrofolate ligase (FTHFLi), EC 6.3.4.3
   ATP + Formate + 5,6,7,8-Tetrahydrofolate -> 10-Formyltetrahydrofolate + ADP + Phosphate  (cytosol)
   Genes: WP_035129366.1 or WP_035130745.1

8. Glycine Cleavage System (GLYCL), EC 2.1.2.10
   Glycine + NAD+ + 5,6,7,8-Tetrahydrofolate -> CO2 + 5,10-Methylenetetrahydrofolate + NADH + Ammonium  (cytosol)
   Genes: WP_035130181.1 and WP_035130183.1 and WP_035130185.1 and WP_035130187.1 and WP_035130189.1

9. 5,10-methylenetetrahydrofolate reductase (NADH) (MTHFR2), EC 1.5.1.20
   2 H+ + 5,10-Methylenetetrahydrofolate + NADH -> 5-Methyltetrahydrofolate + NAD+  (cytosol)
   Genes: WP_035132064.1

10. 5,10-methylenetetrahydrofolate reductase (NADH) (MTHFR2_1), EC 1.5.1.20
   H+ + 5,10-Methylenetetrahydrofolate + NADH -> 5-Methyltetrahydrofolate + NAD+  (cytosol)
   Genes: WP_035132064.1

11. 5 10 methylenetetrahydrofolatereductase  NADPH (MTHFR3), EC 1.5.1.20
   2 H+ + 5,10-Methylenetetrahydrofolate + NADPH -> 5-Methyltetrahydrofolate + NADP+  (cytosol)
   Genes: WP_035132064.1